# Cardiolipin Biosynthesis CL(i-12:0/a-17:0/i-22:0/i-18:0) (SMP0050390, PW051298)

Organism: Homo sapiens
Category: Disease

## Description
Cardiolipin (CL) is an important component of the inner mitochondrial membrane where it constitutes about 20% of the total lipid composition. It is essential for the optimal function of numerous enzymes that are involved in mitochondrial energy metabolism. (Wikipedia) Cardiolipin biosynthesis occurs mainly in the mitochondria, but there also exists an alternative synthesis route for CDP-diacylglycerol that takes place in the endoplasmic reticulum. This second route may supplement this pathway. All membrane-localized enzymes are coloured dark green in the image. First, dihydroxyacetone phosphate (or glycerone phosphate) from glycolysis is used by the cytosolic enzyme glycerol-3-phosphate dehydrogenase [NAD(+)] to synthesize sn-glycerol 3-phosphate. Second, the mitochondrial outer membrane enzyme glycerol-3-phosphate acyltransferase esterifies an acyl-group to the sn-1 position of sn-glycerol 3-phosphate to form 1-acyl-sn-glycerol 3-phosphate (lysophosphatidic acid or LPA). Third, the enzyme 1-acyl-sn-glycerol-3-phosphate acyltransferase converts LPA into phosphatidic acid (PA or 1,2-diacyl-sn-glycerol 3-phosphate) by esterifying an acyl-group to the sn-2 position of the glycerol backbone. PA is then transferred to the inner mitochondrial membrane to continue cardiolipin synthesis. Fourth, magnesium-dependent phosphatidate cytidylyltransferase catalyzes the conversion of PA into CDP-diacylglycerol. Fifth, CDP-diacylglycerol--glycerol-3-phosphate 3-phosphatidyltransferase synthesizes phosphatidylglycerophosphate (PGP). Sixth, phosphatidylglycerophosphatase and protein-tyrosine phosphatase dephosphorylates PGP to form phosphatidylglycerol (PG). Last, cardiolipin synthase catalyzes the synthesis of cardiolipin by transferring a phosphatidyl group from a second CDP-diacylglycerol to PG. It requires a divalent metal cation cofactor. Newly synthesized cardiolipins undergo remodeling, a process carried out by the enzyme tafazzin. A mutated tafazzin gene disrupts this post-synthetic remodeling and causes Barth syndrome (BTHS), an X-linked human disease (PMID: 16973164). BTHS patients seem to lack acyl specificity and consequently, many potential cardiolipin species can exist (PMID: 16226238).

## Proteins
Phosphatidate cytidylyltransferase 2 (CDS2, O95674); Cardiolipin synthase (CRLS1, Q9UJA2); CDP-diacylglycerol--glycerol-3-phosphate 3-phosphatidyltransferase, mitochondrial (PGS1, Q32NB8); Glycerol-3-phosphate acyltransferase 1, mitochondrial (GPAM, Q9HCL2); Glycerol-3-phosphate dehydrogenase [NAD(+)], cytoplasmic (GPD1, P21695); Phosphatidylglycerophosphatase and protein-tyrosine phosphatase 1 (PTPMT1, Q8WUK0); 1-acyl-sn-glycerol-3-phosphate acyltransferase epsilon (AGPAT5, Q9NUQ2)

## Metabolites
Anteisoheptadecanoyl-CoA; CDP-DG(i-12:0/a-17:0); CDP-DG(i-22:0/i-18:0); CL(i-12:0/a-17:0/i-22:0/i-18:0); Coenzyme A; Cytidine monophosphate; Cytidine triphosphate; Dihydroxyacetone phosphate; Glycerol 3-phosphate; Hydrogen Ion; Isododecanoyl-CoA; LPA(i-12:0/0:0); NAD; NADH; PA(i-12:0/a-17:0); PG(i-12:0/a-17:0); PGP(i-12:0/a-17:0); Phosphate; Pyrophosphate; Water

## Reactions
1. NADH + Dihydroxyacetone phosphate + Hydrogen Ion => NAD + Glycerol 3-phosphate; enzyme: Glycerol-3-phosphate dehydrogenase [NAD(+)], cytoplasmic (GPD1)
2. Isododecanoyl-CoA + Glycerol 3-phosphate => Coenzyme A + LPA(i-12:0/0:0); enzyme: Glycerol-3-phosphate acyltransferase 1, mitochondrial (GPAM)
3. LPA(i-12:0/0:0) + Anteisoheptadecanoyl-CoA => Coenzyme A + PA(i-12:0/a-17:0); enzyme: 1-acyl-sn-glycerol-3-phosphate acyltransferase epsilon (AGPAT5)
4. Cytidine triphosphate + PA(i-12:0/a-17:0) => CDP-DG(i-12:0/a-17:0) + Pyrophosphate; enzyme: Phosphatidate cytidylyltransferase 2 (CDS2); EC 2.7.7.41
5. CDP-DG(i-12:0/a-17:0) + Glycerol 3-phosphate => Cytidine monophosphate + PGP(i-12:0/a-17:0); enzyme: CDP-diacylglycerol--glycerol-3-phosphate 3-phosphatidyltransferase, mitochondrial (PGS1); EC 2.7.8.5
6. Water + PGP(i-12:0/a-17:0) => Phosphate + PG(i-12:0/a-17:0); enzyme: Phosphatidylglycerophosphatase and protein-tyrosine phosphatase 1 (PTPMT1)
7. CDP-DG(i-22:0/i-18:0) + PG(i-12:0/a-17:0) => Cytidine monophosphate + CL(i-12:0/a-17:0/i-22:0/i-18:0); enzyme: Cardiolipin synthase (CRLS1)

## Linked pathways
Glycolysis via Dihydroxyacetone phosphate

## References
PMID 16678169, PMID 21173190, PMID 22409430, PMID 18238778, PMID 16460752, PMID 24549054, PMID 7772607, PMID 14702039, PMID 17974005